One subsystem of 1305849.3 (emmamglass/PATHGENN), a genome-scale metabolic model of Enterococcus faecium Aus0085: 4 reactions and 5 genes.
The model file names no subsystems; reactions are grouped by the subsystem or pathway that their identifiers have in BiGG, VMH, KEGG or MetaCyc, so a group may be only a fragment of its pathway.
Identifiers like efc:EFAU004_00858 are KEGG genes, often of other species, which seem to stand in for this genome's matching genes.

1. D-Glutamine amidohydrolase, EC 3.5.1.2, 3.5.1.35, 3.5.1.38
   D-Glutamine + H2O → D-Glutamate + NH3  (cytosol)
   Genes: efc:EFAU004_00858

2. Glutamate Racemase, EC 5.1.1.3
   L-Glutamate ⇌ D-Glutamate  (cytosol)
   Genes: efc:EFAU004_01032

3. UDP-N-acetylmuramoyl-L-alanine:D-glutamate ligase(ADP-forming), EC 6.3.2.9
   UDP-N-acetylmuramoyl-L-alanine + ATP + D-Glutamate → UDP-N-acetylmuramoyl-L-alanyl-D-glutamate + ADP + Phosphate + H+  (cytosol)
   Genes: efc:EFAU004_00767

4. UDP-N-acetylmuramate:L-alanine ligase (ADP-forming), EC 6.3.2.8
   UDP-MurNAc + ATP + L-Alanine → UDP-N-acetylmuramoyl-L-alanine + ADP + Phosphate + H+  (cytosol)
   Genes: metz:METMT2_0819 or efc:EFAU004_01553

Genes: efc:EFAU004_00858, metz:METMT2_0819, efc:EFAU004_01553, efc:EFAU004_01032, efc:EFAU004_00767

Subsystem: D-Glutamine and D-glutamate metabolism